One subsystem of AGORA2 Streptococcus agalactiae GB00679, a genome-scale metabolic model of Streptococcus agalactiae GB00679, version 2.01: 10 reactions and 11 genes.

reaction | equation | compartment | EC | gene rule | PMID
2 dehydropantoate formaldehyde lyase 3 methyl 2 oxobutanoate forming | 2-Dehydropantoate <=> 3-methyl-2-oxobutanoate + formaldehyde | cytosol | - | SAG0339_RS112920 | -
acyl-carrier protein synthase | apoprotein + Coenzyme A => acyl carrier protein + proton + adenosine 3,5-bismonophosphate(4-) | cytosol | 2.7.8.7 | SAG0339_RS119300 or (SAG0339_RS119375 or WP_000448261.1) | -
2-dehydropantoate 2-reductase | 2-Dehydropantoate + proton + Nicotinamide adenine dinucleotide phosphate - reduced => Nicotinamide adenine dinucleotide phosphate + (R)-Pantoate | cytosol | 1.1.1.169 | 1154930.3.818.peg | -
Pantothenate Kinase | ATP + (R)-Pantothenate => D-4-Phosphopantothenate + ADP + proton | cytosol | 2.7.1.33 | 1154930.3.368_7.peg | -
Phosphopantothenate-Cysteine Ligase | D-4-Phosphopantothenate + ATP + L-cysteine => N-((R)-4-Phosphopantothenoyl)-L-cysteine + AMP + proton + Diphosphate | cytosol | 6.3.2.-, 6.3.2.5 | SAG0339_RS114335 | -
Phosphopantothenoylcysteine Decarboxylase | N-((R)-4-Phosphopantothenoyl)-L-cysteine + proton => Carbon dioxide + Pantetheine 4-phosphate | cytosol | 4.1.1.36 | 1154930.3.1242.peg | -
Phosphopantetheine Adenylyltransferase (Ec 2.7.7.3) | ATP + proton + Pantetheine 4-phosphate => Dephospho-CoA + Diphosphate | cytosol | - | 1154930.3.1348_15.peg | -
Dephospho Coenzyme A Kinase | ATP + Dephospho-CoA => ADP + Coenzyme A + proton | cytosol | 2.7.1.24 | 1154930.3.1865_12.peg | -
ATP:Pantothenate 4-Phosphotransferase | ATP + pantetheine <=> ADP + proton + Pantetheine 4-phosphate | cytosol | 2.7.1.33 | 1154930.3.368_7.peg | -
(R)-4-Phosphopantothenate:L-Cysteine Ligase Ec:6.3.2.5 | D-4-Phosphopantothenate + CTP + L-cysteine => N-((R)-4-Phosphopantothenoyl)-L-cysteine + CMP + proton + Diphosphate | cytosol | 6.3.2.5 | 1154930.3.1243.peg | -

Subsystem: CoA synthesis